A KEGG organism pathway
Organism: Sphingobium sp. CAP-1 (Prokaryotes > Bacteria > Alphaproteobacteria > Sphingobium)
Genes are placed on KEGG's reference pathway by orthology. The organism may not use every step.
Only part of this genome's gene assignments is listed here.

Reaction sequence 1
(1) Phosphatidylethanolamine => Phosphatidyl-N-methylethanolamine. S-Adenosyl-L-methionine + Phosphatidylethanolamine <=> S-Adenosyl-L-homocysteine + Phosphatidyl-N-methylethanolamine (R02056, EC 2.1.1.17). Catalysed by phosphatidylethanolamine/phosphatidyl-N-methylethanolamine N-methyltransferase: GL174_06265.
(2) Phosphatidyl-N-methylethanolamine => Phosphatidyl-N-dimethylethanolamine. S-Adenosyl-L-methionine + Phosphatidyl-N-methylethanolamine <=> S-Adenosyl-L-homocysteine + Phosphatidyl-N-dimethylethanolamine (R03424, EC 2.1.1.71). Catalysed by phosphatidylethanolamine/phosphatidyl-N-methylethanolamine N-methyltransferase: GL174_06265.
(3) Phosphatidyl-N-dimethylethanolamine => Phosphatidylcholine. S-Adenosyl-L-methionine + Phosphatidyl-N-dimethylethanolamine <=> S-Adenosyl-L-homocysteine + Phosphatidylcholine (R01320, EC 2.1.1.71). Catalysed by phosphatidylethanolamine/phosphatidyl-N-methylethanolamine N-methyltransferase: GL174_06265.

Further reactions
- sn-Glycerol 3-phosphate => 1-Acyl-sn-glycerol 3-phosphate. Acyl phosphate + sn-Glycerol 3-phosphate <=> 1-Acyl-sn-glycerol 3-phosphate + Orthophosphate (R12241, EC 2.3.1.275). Catalysed by acyl phosphate:glycerol-3-phosphate acyltransferase: plsY (GL174_04715).
- CDP-diacylglycerol => Phosphatidylglycerophosphate. CDP-diacylglycerol + sn-Glycerol 3-phosphate <=> CMP + Phosphatidylglycerophosphate (R01801, EC 2.7.8.5). Catalysed by CDP-diacylglycerol---glycerol-3-phosphate 3-phosphatidyltransferase: pgsA (GL174_06585).
- Phosphatidylglycerol => Cardiolipin. 2 Phosphatidylglycerol <=> Cardiolipin + Glycerol (R07390, EC 2.7.8.-). Catalysed by cardiolipin synthase A/B: GL174_01790.

This pathway is Glycerophospholipid metabolism - Sphingobium sp. CAP-1.
KEGG pathway spca00564
Class: Metabolism > Lipid metabolism

Modules complete in this genome
- Phosphatidylcholine (PC) biosynthesis, PE => PC (M00091)
